Cardiolipin Biosynthesis CL(18:2(9Z,11Z)/20:4(5Z,8Z,11Z,14Z)/16:0/18:2(9Z,12Z)) (PW299809)

Organism: Mus musculus
Category: Metabolic
Propagated by homology from PW218287

Summary
Cardiolipin (CL) is an important component of the inner mitochondrial membrane where it constitutes about 20% of the total lipid composition. It is essential for the optimal function of numerous enzymes that are involved in mitochondrial energy metabolism (Wikipedia). Cardiolipin biosynthesis occurs mainly in the mitochondria, but there also exists an alternative synthesis route for CDP-diacylglycerol that takes place in the endoplasmic reticulum. This second route may supplement this pathway. All membrane-localized enzymes are coloured dark green in the image. First, dihydroxyacetone phosphate (or glycerone phosphate) from glycolysis is used by the cytosolic enzyme glycerol-3-phosphate dehydrogenase [NAD(+)] to synthesize sn-glycerol 3-phosphate. Second, the mitochondrial outer membrane enzyme glycerol-3-phosphate acyltransferase esterifies an acyl-group to the sn-1 position of sn-glycerol 3-phosphate to form 1-acyl-sn-glycerol 3-phosphate (lysophosphatidic acid or LPA). Third, the enzyme 1-acyl-sn-glycerol-3-phosphate acyltransferase converts LPA into phosphatidic acid (PA or 1,2-diacyl-sn-glycerol 3-phosphate) by esterifying an acyl-group to the sn-2 position of the glycerol backbone. PA is then transferred to the inner mitochondrial membrane to continue cardiolipin synthesis. Fourth, magnesium-dependent phosphatidate cytidylyltransferase catalyzes the conversion of PA into CDP-diacylglycerol. Fifth, CDP-diacylglycerol--glycerol-3-phosphate 3-phosphatidyltransferase synthesizes phosphatidylglycerophosphate (PGP). Sixth, phosphatidylglycerophosphatase and protein-tyrosine phosphatase dephosphorylates PGP to form phosphatidylglycerol (PG). Last, cardiolipin synthase catalyzes the synthesis of cardiolipin by transferring a phosphatidyl group from a second CDP-diacylglycerol to PG. It requires a divalent metal cation cofactor.

Reactions among these elements
1. Dihydroxyacetone phosphate + NADH => Glycerol 3-phosphate + NAD; catalysed by Glycerol-3-phosphate dehydrogenase [NAD(+)], cytoplasmic (Gpd1)

Proteins
Glycerol-3-phosphate dehydrogenase [NAD(+)], cytoplasmic (Gpd1, P13707); Glycerol-3-phosphate dehydrogenase [NAD(+)], cytoplasmic (Gpd1, Q5DTS5); 1-Acyl-sn-glycerol-3-phosphate acyltransferase epsilon (Agpat5, Q9D1E8); 1-acyl-sn-glycerol-3-phosphate acyltransferase epsilon (Agpat5, Q8CGN6); Phosphatidate cytidylyltransferase 2 (Cds2, Q99L43); Phosphatidate cytidylyltransferase 2 (Cds2, Q6NSU1); CDP-diacylglycerol--glycerol-3-phosphate 3-phosphatidyltransferase, mitochondrial (Pgs1, Q8BHF7); CDP-diacylglycerol--glycerol-3-phosphate 3-phosphatidyltransferase, mitochondrial (Pgs1, Q8R4R7); Phosphatidylglycerophosphatase and protein-tyrosine phosphatase 1 (Ptpmt1, Q66GT5); Phosphatidylglycerophosphatase and protein-tyrosine phosphatase 1 (Ptpmt1, Q9D622); Glycerol-3-phosphate acyltransferase; Cardiolipin synthase

Genes in the diagram
Gpam, Crls1

Metabolites
(9Z,11Z)-Octadecadienoyl-CoA; Arachidonyl-CoA; CDP-DG(16:0/18:2(9Z,12Z)); Coenzyme A; Cytidine monophosphate; Cytidine triphosphate; Dihydroxyacetone phosphate; Glycerol 3-phosphate; Hydrogen Ion; NAD; NADH; PG(16:0/16:0); Phosphate; Pyrophosphate; Water